Cardiolipin Biosynthesis CL(8:0/15:0/i-17:0/i-22:0) (PW316707)

Organism: Mus musculus
Category: Metabolic
Propagated by homology from PW233655

Reactions among these elements:
1. Dihydroxyacetone phosphate + NADH => Glycerol 3-phosphate + NAD; catalyst: Glycerol-3-phosphate dehydrogenase [NAD(+)], cytoplasmic (Gpd1)
2. Octanoyl-CoA + Glycerol 3-phosphate => Coenzyme A + LysoPA(8:0/0:0); catalyst: Glycerol-3-phosphate acyltransferase (Gpam)
3. LysoPA(8:0/0:0) + Pentadecanoyl-CoA => Coenzyme A + PA(8:0/15:0); catalyst: 1-Acyl-sn-glycerol-3-phosphate acyltransferase epsilon

Proteins:
Glycerol-3-phosphate dehydrogenase [NAD(+)], cytoplasmic (Gpd1, P13707); Glycerol-3-phosphate dehydrogenase [NAD(+)], cytoplasmic (Gpd1, Q5DTS5); 1-Acyl-sn-glycerol-3-phosphate acyltransferase epsilon (Agpat5, Q9D1E8); 1-acyl-sn-glycerol-3-phosphate acyltransferase epsilon (Agpat5, Q8CGN6); Phosphatidate cytidylyltransferase 2 (Cds2, Q99L43); Phosphatidate cytidylyltransferase 2 (Cds2, Q6NSU1); CDP-diacylglycerol--glycerol-3-phosphate 3-phosphatidyltransferase, mitochondrial (Pgs1, Q8BHF7); CDP-diacylglycerol--glycerol-3-phosphate 3-phosphatidyltransferase, mitochondrial (Pgs1, Q8R4R7); Phosphatidylglycerophosphatase and protein-tyrosine phosphatase 1 (Ptpmt1, Q66GT5); Phosphatidylglycerophosphatase and protein-tyrosine phosphatase 1 (Ptpmt1, Q9D622); Glycerol-3-phosphate acyltransferase; Cardiolipin synthase

Genes in the diagram:
Gpam, Crls1

Metabolites:
CDP-DG(i-17:0/i-22:0); Coenzyme A; Cytidine monophosphate; Cytidine triphosphate; Dihydroxyacetone phosphate; Glycerol 3-phosphate; Hydrogen Ion; LysoPA(8:0/0:0); NAD; NADH; Octanoyl-CoA; PA(8:0/15:0); Pentadecanoyl-CoA; PG(16:0/16:0); Phosphate; Pyrophosphate; Water

Summary:
Cardiolipin (CL) is an important component of the inner mitochondrial membrane where it constitutes about 20% of the total lipid composition. It is essential for the optimal function of numerous enzymes that are involved in mitochondrial energy metabolism (Wikipedia). Cardiolipin biosynthesis occurs mainly in the mitochondria, but there also exists an alternative synthesis route for CDP-diacylglycerol that takes place in the endoplasmic reticulum. This second route may supplement this pathway. All membrane-localized enzymes are coloured dark green in the image. First, dihydroxyacetone phosphate (or glycerone phosphate) from glycolysis is used by the cytosolic enzyme glycerol-3-phosphate dehydrogenase [NAD(+)] to synthesize sn-glycerol 3-phosphate. Second, the mitochondrial outer membrane enzyme glycerol-3-phosphate acyltransferase esterifies an acyl-group to the sn-1 position of sn-glycerol 3-phosphate to form 1-acyl-sn-glycerol 3-phosphate (lysophosphatidic acid or LPA). Third, the enzyme 1-acyl-sn-glycerol-3-phosphate acyltransferase converts LPA into phosphatidic acid (PA or 1,2-diacyl-sn-glycerol 3-phosphate) by esterifying an acyl-group to the sn-2 position of the glycerol backbone. PA is then transferred to the inner mitochondrial membrane to continue cardiolipin synthesis. Fourth, magnesium-dependent phosphatidate cytidylyltransferase catalyzes the conversion of PA into CDP-diacylglycerol. Fifth, CDP-diacylglycerol--glycerol-3-phosphate 3-phosphatidyltransferase synthesizes phosphatidylglycerophosphate (PGP). Sixth, phosphatidylglycerophosphatase and protein-tyrosine phosphatase dephosphorylates PGP to form phosphatidylglycerol (PG). Last, cardiolipin synthase catalyzes the synthesis of cardiolipin by transferring a phosphatidyl group from a second CDP-diacylglycerol to PG. It requires a divalent metal cation cofactor.